iSS1393 (opencobra/cobratoolbox): Folate Metabolism
Organism: Mus musculus
50 reactions and 10 genes.

1. folate reductase (FOLR2), EC 1.5.1.3
   Nicotinamide adenine dinucleotide phosphate - reduced + Folate => Nicotinamide adenine dinucleotide phosphate + 7,8-Dihydrofolate  (cytosol)
   Genes: Dhfr

2. dihydrofolate reductase (DHFR), EC 1.5.1.3
   proton + Nicotinamide adenine dinucleotide phosphate - reduced + 7,8-Dihydrofolate <=> Nicotinamide adenine dinucleotide phosphate + 5,6,7,8-Tetrahydrofolate  (cytosol)
   Genes: Dhfr

3. folylpolyglutamate synthetase (FPGS)
   4 ATP(4-) + 4 L-Glutamate + 5,6,7,8-Tetrahydrofolate => 4 ADP + 4 proton + 4 hydrogenphosphate + pentaglutamyl folate (THF)  (cytosol)
   Genes: Fpgs

4. folylpolyglutamate synthetase (FPGS2)
   ATP(4-) + L-Glutamate + pentaglutamyl folate (THF) => ADP + proton + hydrogenphosphate + hexaglutamyl folate (THF)  (cytosol)
   Genes: Fpgs

5. folylpolyglutamate synthetase (FPGS3)
   ATP(4-) + L-Glutamate + hexaglutamyl folate (THF) => ADP + proton + hydrogenphosphate + heptaglutamyl folate (THF)  (cytosol)
   Genes: Fpgs

6. formate-tetrahydrofolate ligase (FTHFL)
   ATP(4-) + 5,6,7,8-Tetrahydrofolate + Formate => 10-Formyltetrahydrofolate + ADP + hydrogenphosphate  (cytosol)
   Genes: Mthfd1

7. folylpolyglutamate synthetase (10fthf) (FPGS7)
   10-Formyltetrahydrofolate + 4 ATP(4-) + 4 L-Glutamate => 10-formyltetrahydrofolate-[Glu](5) + 4 ADP + 4 proton + 4 hydrogenphosphate  (cytosol)
   Genes: Fpgs

8. folylpolyglutamate synthetase (10fthf) (FPGS8)
   10-formyltetrahydrofolate-[Glu](5) + ATP(4-) + L-Glutamate => 10-formyltetrahydrofolate-[Glu](6) + ADP + proton + hydrogenphosphate  (cytosol)
   Genes: Fpgs

9. folylpolyglutamate synthetase (10fthf) (FPGS9)
   10-formyltetrahydrofolate-[Glu](6) + ATP(4-) + L-Glutamate => 10-formyltetrahydrofolate-[Glu](7) + ADP + proton + hydrogenphosphate  (cytosol)
   Genes: Fpgs

10. formyltetrahydrofolate dehydrogenase (FTHFDH), EC 1.5.1.6
   10-Formyltetrahydrofolate + H2O + Nicotinamide adenine dinucleotide phosphate => proton + Nicotinamide adenine dinucleotide phosphate - reduced + CO2 + 5,6,7,8-Tetrahydrofolate  (cytosol)
   Genes: Aldh1l1

11. methenyltetrahydrofolate cyclohydrolase (MTHFC), EC 1.5.1.15, 3.5.4.9
   H2O + 5,10-Methenyltetrahydrofolate <=> 10-Formyltetrahydrofolate + proton  (cytosol)
   Genes: Mthfd1

12. folylpolyglutamate synthetase (DHF) (FPGS4)
   4 ATP(4-) + 4 L-Glutamate + 7,8-Dihydrofolate => 4 ADP + 4 proton + 4 hydrogenphosphate + pentaglutamyl folate (DHF)  (cytosol)
   Genes: Fpgs

13. folylpolyglutamate  synthetase (DHF) (FPGS5)
   ATP(4-) + L-Glutamate + pentaglutamyl folate (DHF) => ADP + proton + hydrogenphosphate + hexaglutamyl folate (DHF)  (cytosol)
   Genes: Fpgs

14. folylpolyglutamate synthetase (DHF) (FPGS6)
   ATP(4-) + L-Glutamate + hexaglutamyl folate (DHF) => ADP + proton + hydrogenphosphate + heptaglutamyl folate (DHF)  (cytosol)
   Genes: Fpgs

15. folylpolyglutamate synthetase (DHF), mitochondrial (FPGS4m)
   4 L-Glutamate + 4 ATP(4-) + 7,8-Dihydrofolate => 4 proton + 4 ADP + 4 hydrogenphosphate + pentaglutamyl folate (DHF)  (mitochondrion)
   Genes: Fpgs

16. folylpolyglutamate  synthetase (DHF), mitochondrial (FPGS5m)
   L-Glutamate + ATP(4-) + pentaglutamyl folate (DHF) => proton + hexaglutamyl folate (DHF) + ADP + hydrogenphosphate  (mitochondrion)
   Genes: Fpgs

17. folylpolyglutamate synthetase (DHF), mitochondrial (FPGS6m)
   L-Glutamate + hexaglutamyl folate (DHF) + ATP(4-) => proton + heptaglutamyl folate (DHF) + ADP + hydrogenphosphate  (mitochondrion)
   Genes: Fpgs

18. folylpolyglutamate synthetase, mitochondrial (FPGSm)
   4 L-Glutamate + 4 ATP(4-) + 5,6,7,8-Tetrahydrofolate => 4 proton + pentaglutamyl folate (THF) + 4 ADP + 4 hydrogenphosphate  (mitochondrion)
   Genes: Fpgs

19. folylpolyglutamate synthetase, mitochondrial (FPGS2m)
   L-Glutamate + pentaglutamyl folate (THF) + ATP(4-) => proton + hexaglutamyl folate (THF) + ADP + hydrogenphosphate  (mitochondrion)
   Genes: Fpgs

20. folylpolyglutamate synthetase, mitochondrial (FPGS3m)
   L-Glutamate + hexaglutamyl folate (THF) + ATP(4-) => proton + heptaglutamyl folate (THF) + ADP + hydrogenphosphate  (mitochondrion)
   Genes: Fpgs

21. formimidoyltransferase cyclodeaminase (FTCD), EC 4.3.1.4
   2 proton + 5-Formiminotetrahydrofolate => Ammonium + 5,10-Methenyltetrahydrofolate  (cytosol)
   Genes: Ftcd or Ftcd

22. methylenetetrahydrofolate dehydrogenase (NADP) (MTHFD), EC 1.5.1.5
   Nicotinamide adenine dinucleotide phosphate + 5,10-Methylenetetrahydrofolate <=> Nicotinamide adenine dinucleotide phosphate - reduced + 5,10-Methenyltetrahydrofolate  (cytosol)
   Genes: Mthfd1

23. methylenetetrahydrofolate dehydrogenase (NAD) (MTHFD2), EC 1.5.1.15
   Nicotinamide adenine dinucleotide + 5,10-Methylenetetrahydrofolate <=> Nicotinamide adenine dinucleotide - reduced + 5,10-Methenyltetrahydrofolate  (cytosol)

24. 5-formethyltetrahydrofolate cyclo-ligase (FTHFCL), EC 6.3.3.2
   ATP(4-) + 5-Formyltetrahydrofolate => ADP + hydrogenphosphate + 5,10-Methenyltetrahydrofolate  (cytosol)
   Genes: Mthfs

25. formate-tetrahydrofolate ligase, mitochondrial (FTHFLm)
   ATP(4-) + Formate + 5,6,7,8-Tetrahydrofolate => 10-Formyltetrahydrofolate + ADP + hydrogenphosphate  (mitochondrion)
   Genes: Mthfd1l

26. folylpolyglutamate synthetase (10fthf), mitochondrial (FPGS7m)
   10-Formyltetrahydrofolate + 4 L-Glutamate + 4 ATP(4-) => 10-formyltetrahydrofolate-[Glu](5) + 4 proton + 4 ADP + 4 hydrogenphosphate  (mitochondrion)
   Genes: Fpgs

27. folylpolyglutamate synthetase (10fthf), mitochondrial (FPGS8m)
   10-formyltetrahydrofolate-[Glu](5) + L-Glutamate + ATP(4-) => 10-formyltetrahydrofolate-[Glu](6) + proton + ADP + hydrogenphosphate  (mitochondrion)
   Genes: Fpgs

28. folylpolyglutamate synthetase (10fthf), mitochondrial (FPGS9m)
   10-formyltetrahydrofolate-[Glu](6) + L-Glutamate + ATP(4-) => 10-formyltetrahydrofolate-[Glu](7) + proton + ADP + hydrogenphosphate  (mitochondrion)
   Genes: Fpgs

29. methenyltetrahydrifikate cyclohydrolase, mitochondrial (MTHFCm), EC 1.5.1.15, 3.5.4.9
   H2O + 5,10-Methenyltetrahydrofolate <=> 10-Formyltetrahydrofolate + proton  (mitochondrion)
   Genes: Mthfd2 or Mthfd1l

30. Gamma-glutamyl hydrolase (10FTHF7GLU), extracellular (GGH_10FTHF7GLUe)
   H2O + 10-formyltetrahydrofolate-[Glu](7) => L-Glutamate + 10-formyltetrahydrofolate-[Glu](6)  (extracellular space)
   Genes: Ggh

31. Gamma-glutamyl hydrolase (10FTHF6GLU), extracellular (GGH_10FTHF6GLUe)
   H2O + 10-formyltetrahydrofolate-[Glu](6) => L-Glutamate + 10-formyltetrahydrofolate-[Glu](5)  (extracellular space)
   Genes: Ggh

32. Gamma-glutamyl hydrolase (10FTHF5GLU), extracellular (GGH_10FTHF5GLUe)
   4 H2O + 10-formyltetrahydrofolate-[Glu](5) => 4 L-Glutamate + 10-Formyltetrahydrofolate  (extracellular space)
   Genes: Ggh

33. Gamma-glutamyl hydrolase (10FTHF7GLU), lysosomal (GGH_10FTHF7GLUl)
   10-formyltetrahydrofolate-[Glu](7) + H2O => 10-formyltetrahydrofolate-[Glu](6) + L-Glutamate  (lysosome)
   Genes: Ggh

34. Gamma-glutamyl hydrolase (10FTHF6GLU), lysosomal (GGH_10FTHF6GLUl)
   10-formyltetrahydrofolate-[Glu](6) + H2O => 10-formyltetrahydrofolate-[Glu](5) + L-Glutamate  (lysosome)
   Genes: Ggh

35. Gamma-glutamyl hydrolase (10FTHF5GLU), lysosomal (GGH_10FTHF5GLUl)
   10-formyltetrahydrofolate-[Glu](5) + 4 H2O => 10-Formyltetrahydrofolate + 4 L-Glutamate  (lysosome)
   Genes: Ggh

36. Gamma-glutamyl hydrolase (7DHF), extracellular (GGH_7DHFe)
   H2O + heptaglutamyl folate (DHF) => L-Glutamate + hexaglutamyl folate (DHF)  (extracellular space)
   Genes: Ggh

37. Gamma-glutamyl hydrolase (6DHF), extracellular (GGH_6DHFe)
   H2O + hexaglutamyl folate (DHF) => L-Glutamate + pentaglutamyl folate (DHF)  (extracellular space)
   Genes: Ggh

38. Gamma-glutamyl hydrolase (5DHF), extracellular (GGH_5DHFe)
   4 H2O + pentaglutamyl folate (DHF) => 4 L-Glutamate + 7,8-Dihydrofolate  (extracellular space)
   Genes: Ggh

39. Gamma-glutamyl hydrolase (7DHF), lysosomal (GGH_7DHFl)
   H2O + heptaglutamyl folate (DHF) => hexaglutamyl folate (DHF) + L-Glutamate  (lysosome)
   Genes: Ggh

40. Gamma-glutamyl hydrolase (6DHF), lysosomal (GGH_6DHFl)
   H2O + hexaglutamyl folate (DHF) => pentaglutamyl folate (DHF) + L-Glutamate  (lysosome)
   Genes: Ggh

41. Gamma-glutamyl hydrolase (5DHF), lysosomal (GGH_5DHFl)
   4 H2O + pentaglutamyl folate (DHF) => 7,8-Dihydrofolate + 4 L-Glutamate  (lysosome)
   Genes: Ggh

42. Gamma-glutamyl hydrolase (7THF), extracellular (GGH_7THFe)
   H2O + heptaglutamyl folate (THF) => L-Glutamate + hexaglutamyl folate (THF)  (extracellular space)
   Genes: Ggh

43. Gamma-glutamyl hydrolase (6THF), extracellular (GGH_6THFe)
   H2O + hexaglutamyl folate (THF) => L-Glutamate + pentaglutamyl folate (THF)  (extracellular space)
   Genes: Ggh

44. Gamma-glutamyl hydrolase (5THF), extracellular (GGH_5THFe)
   4 H2O + pentaglutamyl folate (THF) => 4 L-Glutamate + 5,6,7,8-Tetrahydrofolate  (extracellular space)
   Genes: Ggh

45. Gamma-glutamyl hydrolase (7THF), lysosomal (GGH_7THFl)
   H2O + heptaglutamyl folate (THF) => hexaglutamyl folate (THF) + L-Glutamate  (lysosome)
   Genes: Ggh

46. Gamma-glutamyl hydrolase (6THF), lysosomal (GGH_6THFl)
   H2O + hexaglutamyl folate (THF) => pentaglutamyl folate (THF) + L-Glutamate  (lysosome)
   Genes: Ggh

47. Gamma-glutamyl hydrolase (5THF), lysosomal (GGH_5THFl)
   4 H2O + pentaglutamyl folate (THF) => 4 L-Glutamate + 5,6,7,8-Tetrahydrofolate  (lysosome)
   Genes: Ggh

48. methylenetetrahydrofolate dehydrogenase (NAD), mitochondrial (MTHFD2m), EC 1.5.1.15
   Nicotinamide adenine dinucleotide + 5,10-Methylenetetrahydrofolate <=> Nicotinamide adenine dinucleotide - reduced + 5,10-Methenyltetrahydrofolate  (mitochondrion)
   Genes: Mthfd2

49. methylenetetrahydrofolate dehydrogenase (NADP), mitochondrial (MTHFDm), EC 1.5.1.5
   Nicotinamide adenine dinucleotide phosphate + 5,10-Methylenetetrahydrofolate <=> Nicotinamide adenine dinucleotide phosphate - reduced + 5,10-Methenyltetrahydrofolate  (mitochondrion)
   Genes: Mthfd2 or Mthfd1l

50. 5,10-methylenetetrahydrofolatereductase (NADPH) (MTHFR3), EC 1.5.1.20
   2 proton + Nicotinamide adenine dinucleotide phosphate - reduced + 5,10-Methylenetetrahydrofolate => Nicotinamide adenine dinucleotide phosphate + 5-Methyltetrahydrofolate  (cytosol)
   Genes: Mthfr

Genes: Dhfr, Fpgs, Ftcd, Mthfs, Aldh1l1, Mthfd1, Mthfd1l, Ggh, Mthfd2, Mthfr